pyridoxal 5'-phosphate salvage I in Treponema bryantii NK4A124
Subsystem of Treponema_bryantii_NK4A124_[TrebryNK4A124_FD] (thh32/MiMiC2), a genome-scale metabolic model of Treponema bryantii NK4A124. It holds 3 reactions and 1 gene.

1. ATP:pyridoxal 5'-phosphotransferase (rxn00124_c0), EC 2.7.1.35
   ATP + Pyridoxal -> H+ + ADP + Pyridoxal phosphate  (cytosol)
   Genes: scaffold00002_77551_78363

2. ATP:pyridoxine 5'-phosphotransferase (rxn01396_c0), EC 2.7.1.35
   ATP + Pyridoxol -> H+ + ADP + Pyridoxine phosphate  (cytosol)
   Genes: scaffold00002_77551_78363

3. ATP:pyridoxal 5'-phosphotransferase (rxn01807_c0), EC 2.7.1.35
   ATP + PM -> H+ + ADP + Pyridoxamine phosphate  (cytosol)
   Genes: scaffold00002_77551_78363